One subsystem of Results_151012_ethanol_0.25_iMM904_NADcorrected_1127_FTHFLm (tlawrence3/Tasmanian-Devil), a genome-scale metabolic model of Saccharomyces cerevisiae S288C: 4 reactions and 5 genes.
The model file names no subsystems; reactions are grouped by the subsystem or pathway that their identifiers have in BiGG, VMH, KEGG or MetaCyc, so a group may be only a fragment of its pathway.

1. Mannose 1 phosphate guanylyltransferase, EC 2.7.7.13
   GTP + H + D Mannose 1 phosphate => GDP D mannose + Diphosphate  (cytosol)
   Genes: PSA1 [YDL055C]

2. D sorbitol reductase, EC 1.1.1.19, 1.1.1.2, 1.1.1.21
   D_Glucose + H + Nicotinamide adenine dinucleotide phosphate reduced => NADP+ + D_Sorbitol  (cytosol)
   Genes: GRE3 [YHR104W]

3. Fructose 2 6 bisphosphate 2 phosphatase, EC 3.1.3.46
   D Fructose 2 6 bisphosphate + H2O => D Fructose 6 phosphate + Phosphate  (cytosol)
   Genes: FBP26 [YJL155C]

4. 6 phosphofructo 2 kinase, EC 2.7.1.105
   ATP + D Fructose 6 phosphate => ADP + D Fructose 2 6 bisphosphate + H  (cytosol)
   Genes: PFK26 [YIL107C] or PFK27 [YOL136C]

Subsystem: Fructose and mannose metabolism